Reactions with no subsystem in an organism or community that the file does not name (part 1 of 2)
Subsystem of SRR22360819_bin.20 (ParkinsonLab/Chicken_microbiome), a genome-scale metabolic model of an organism or community that the file does not name. It holds 388 reactions and 42 genes.

1. ATP phosphohydrolase (polar-amino-acid-importing) (rxn05146_c0), EC 3.6.3.21
   H2O [cytosol] + ATP [cytosol] + L-Glutamate [extracellular space] → Phosphate [cytosol] + H+ [cytosol] + ADP [cytosol] + L-Glutamate [cytosol]
   Genes: k141_146642_2733_1972 or k141_178457_932_165

2. Bacterial Gram-positive biomass reaction (bio1)
   36.5026 H2O + 41.3099 ATP + 0.0434226 UTP + 0.25153 L-Serine + 0.00516549 CoA + 0.302882 L-Glutamate + 0.302882 L-Glutamine + 0.0652348 GTP + 0.172125 L-Aspartate + 0.31049 L-Alanine + 0.475007 Glycine + 0.224428 L-Arginine + 0.0401911 CTP + 0.00516549 TPP + 0.131709 L-Methionine + 0.00516549 NAD + 0.0660921 L-Cysteine + 0.00516549 Tetrahydrofolate + 0.00516549 NADP + 0.00516549 10-Formyltetrahydrofolate + 0.21682 L-Threonine + 0.403209 L-Leucine + 0.0142772 dATP + 0.00516549 Putrescine + 0.0950965 L-Histidine + 0.357087 L-Valine + 0.02779 dGTP + 0.00516549 Spermidine + 0.0142772 TTP + 0.313819 L-Isoleucine + 0.02779 dCTP + 0.375631 L-Lysine + 0.00729432 Sulfate + 0.00516549 S-Adenosyl-L-methionine + 0.00729432 Co2+ + 0.00189231 Bactoprenyl diphosphate + 0.00516549 Heme + 0.00729432 Zn2+ + 0.186865 L-Proline + 0.00729432 fe3 + 0.172125 L-Asparagine + 0.00729432 Ca2+ + 0.00729432 Fe2+ + 0.00729432 K+ + 0.00516549 GSH + 0.00729432 Cl- + 0.00729432 Cu2+ + 0.204458 L-Phenylalanine + 0.0632392 L-Tryptophan + 0.128856 L-Tyrosine + 0.00729432 Mg + 0.00729432 Mn2+ + 0.00516549 FAD + 0.00516549 ACP + 0.00516549 5-Methyltetrahydrofolate + 0.00516549 Pyridoxal phosphate + 0.00516549 Riboflavin + 0.00516549 Calomide + 0.00516549 Siroheme + 0.00868944 Phosphatidylglycerol dioctadecanoyl + 0.00868944 Stearoylcardiolipin (B. subtilis) + 0.00868944 Diisoheptadecanoylphosphatidylglycerol + 0.00868944 Isoheptadecanoylcardiolipin (B. subtilis) + 0.00868944 Dianteisoheptadecanoylphosphatidylglycerol + 0.00868944 Anteisoheptadecanoylcardiolipin (B. subtilis) + 0.00868944 phosphatidylethanolamine dioctadecanoyl + 0.00868944 Dianteisoheptadecanoylphosphatidylethanolamine + 0.00868944 Diisoheptadecanoylphosphatidylethanolamine + 0.00189231 tcam + 0.00189231 Peptidoglycan polymer (n subunits) + 0.00189231 glycerol teichoic acid (n=45), linked, unsubstituted + 0.00189231 glycerol teichoic acid (n=45), linked, D-ala substituted + 0.00189231 glycerol teichoic acid (n=45), linked, glucose substituted + 0.00189231 Stearoyllipoteichoic acid (n=24), linked, unsubstituted + 0.00189231 Isoheptadecanoyllipoteichoic acid (n=24), linked, unsubstituted + 0.00189231 Anteisoheptadecanoyllipoteichoic acid (n=24), linked, unsubstituted + 0.00189231 Stearoyllipoteichoic acid (n=24), linked, glucose substituted + 0.00189231 Isoheptadecanoyllipoteichoic acid (n=24), linked, glucose substituted + 0.00189231 Anteisoheptadecanoyllipoteichoic acid (n=24), linked, glucose substituted + 0.00189231 Stearoyllipoteichoic acid (n=24), linked, N-acetyl-D-glucosamine + 0.00189231 Isoheptadecanoyllipoteichoic acid (n=24), linked, N-acetyl-D-glucosamine + 0.00189231 Anteisoheptadecanoyllipoteichoic acid (n=24), linked, N-acetyl-D-glucosamine + 0.00189231 Stearoyllipoteichoic acid (n=24), linked, D-alanine substituted + 0.00189231 Isoheptadecanoyllipoteichoic acid (n=24), linked, D-alanine substituted + 0.00189231 Anteisoheptadecanoyllipoteichoic acid (n=24), linked, D-alanine substituted → 0.285898 PPi + 41.2497 Phosphate + 41.257 H+ + 41.257 ADP + 0.00516549 apo-ACP + 0.00516549 Dimethylbenzimidazole + 0.00516549 Cobinamide + 0.00756924 Peptidoglycan polymer (n-1 subunits) + Biomass  (cytosol)

3. Nicotinate-nucleotide:dimethylbenzimidazole phospho-D-ribosyltransferase (rxn02897_c0), EC 2.4.2.21
   Nicotinate ribonucleotide + Dimethylbenzimidazole ⇌ H+ + Niacin + alpha-Ribazole 5'-phosphate  (cytosol)

4. alpha-ribazole 5-phosphate phosphatase (rxn03150_c0), EC 3.1.3.73
   H2O + alpha-Ribazole 5'-phosphate → Phosphate + alpha-Ribazole  (cytosol)

5. Adenosylcobalamin 5'-phosphate synthase (rxn03538_c0), EC 2.7.8.26
   alpha-Ribazole + Adenosylcobinamide-GDP ⇌ H+ + GMP + Calomide  (cytosol)

6. Guanosine 5'-monophosphate phosphohydrolase (rxn00913_c0), EC 3.1.3.5
   H2O + GMP → Phosphate + Guanosine  (cytosol)

7. Guanosine ion-coupled transport (rxn05204_c0)
   H+ [extracellular space] + Guanosine [extracellular space] ⇌ H+ [cytosol] + Guanosine [cytosol]
   Genes: k141_144617_5074_3587

8. transport of guanosine [extraorganism-cytosol](secondary symport) (rxn12427_c0)
   H+ [extracellular space] + Guanosine [periplasm] ⇌ H+ [cytosol] + Guanosine [cytosol]
   Genes: k141_144617_5074_3587

9. ATP:cobinamide Cobeta-adenosyltransferase (rxn05029_c0), EC 2.5.1.17
   ATP + Cobinamide ⇌ Triphosphate + Adenosyl cobinamide  (cytosol)

10. rxn04413 (rxn04413_c0), EC 2.7.1.156
   GTP + Adenosyl cobinamide → H+ + GDP + Adenosyl cobinamide phosphate  (cytosol)

11. Adenosyl cobinamide phosphate guanyltransferase (rxn03537_c0), EC 2.7.7.62
   GTP + Adenosyl cobinamide phosphate ⇌ PPi + Adenosylcobinamide-GDP  (cytosol)

12. CoA:apo-[acyl-carrier-protein] pantetheinephosphotransferase (rxn06023_c0), EC 2.7.8.7
   CoA + apo-ACP ⇌ H+ + ACP + Adenosine 3-5-bisphosphate  (cytosol)

13. Adenosine 3',5'-bisphosphate 3'-phosphohydrolase (rxn00137_c0), EC 3.1.3.7
   H2O + Adenosine 3-5-bisphosphate → Phosphate + AMP  (cytosol)

14. Teichoic acid (unsubstituted) export (rxn10194_c0), EC 7.5.2.4, 3.6.3.40
   Peptidoglycan polymer (n-1 subunits) + Prenol-45n teichoic acid ⇌ H+ + glycerol teichoic acid (n=45), linked, unsubstituted + Undecaprenylphosphate  (cytosol)

15. UDP-N-acetylmuramoyl-L-alanyl-gamma-D-glutamyl-meso-2,6-diaminopimeloyl-D-alanyl-D-alanine:undecaprenyl-phosphate phospho-N-acetylmuramoyl-pentapeptide-transferase (rxn03904_c0), EC 2.7.8.13
   UDP-N-acetylmuramoyl-L-alanyl-D-glutamyl-6-carboxy-L-lysyl-D-alanyl- D-alanine + Undecaprenylphosphate ⇌ UMP + Undecaprenyl-diphospho-N-acetylmuramoyl-L-alanyl-D-glutamyl-meso-2-6-diaminopimeloyl-D-alanyl-D-alanine  (cytosol)

16. UDP-N-acetyl-D-glucosamine:undecaprenyl-phosphate N-acetyl-D-glucosamine phosphotransferase (rxn08040_c0), EC 2.7.8.33
   UDP-N-acetylglucosamine + Undecaprenylphosphate ⇌ UMP + Undecaprenyl diphospho N-acetyl-glucosamine  (cytosol)

17. TECA4S (rxn10197_c0)
   H2O + 30 UDP-glucose + 30 UDP-N-acetyl-D-galactosamine ⇌ 30 H+ + 30 UDP + 30 UMP + tcam  (cytosol)

18. Uridine 5'-monophosphate phosphohydrolase (rxn00708_c0), EC 3.1.3.5
   H2O + UMP → Phosphate + Uridine  (cytosol)

19. Uridine permease (rxn05199_c0)
   H+ [extracellular space] + Uridine [extracellular space] ⇌ H+ [cytosol] + Uridine [cytosol]
   Genes: k141_117273_2050_731

20. uridine transport in via sodium symport (rxn10895_c0)
   Uridine [extracellular space] + Na+ [extracellular space] ⇌ Uridine [cytosol] + Na+ [cytosol]
   Genes: k141_117273_2050_731

21. transport of uridine [extraorganism-cytosol](secondary symport) (rxn12460_c0)
   H+ [extracellular space] + Uridine [periplasm] ⇌ H+ [cytosol] + Uridine [cytosol]
   Genes: k141_117273_2050_731

22. UDP-N-acetyl-D-mannosamine:N-acetyl-beta-D-glucosaminyldiphosphoundecaprenol beta-1,4-N-acetylmannosaminyltransferase (rxn03852_c0), EC 2.4.1.187
   UDP-N-acetyl-D-mannosamine + Undecaprenyl diphospho N-acetyl-glucosamine ⇌ UDP + N-Acetyl-beta-D-mannosaminyl-1,4-N-acetyl-D- glucosaminyldiphosphoundecaprenol  (cytosol)

23. CDP-glycerol:poly(glycerophosphate) glycerophosphotransferase (rxn10192_c0), EC 2.7.8.12
   45 CDPglycerol + N-Acetyl-beta-D-mannosaminyl-1,4-N-acetyl-D- glucosaminyldiphosphoundecaprenol ⇌ 45 H+ + 45 CMP + Prenol-45n teichoic acid  (cytosol)

24. D-alanine-poly(phosphoribitol) ligase (rxn10191_c0), EC 6.1.1.13
   45 ATP + 45 D-Alanine + Prenol-45n teichoic acid → 45 PPi + 90 H+ + 45 AMP + Prenol-45n teichoic acid-alanine substituted  (cytosol)

25. Teichoic acid (D-alanine substituted) export (rxn10196_c0), EC 7.5.2.4, 3.6.3.40
   Peptidoglycan polymer (n-1 subunits) + Prenol-45n teichoic acid-alanine substituted ⇌ H+ + glycerol teichoic acid (n=45), linked, D-ala substituted + Undecaprenylphosphate  (cytosol)

26. Teichoic acid (glucose substituted) export (rxn10195_c0), EC 7.5.2.4, 3.6.3.40
   Peptidoglycan polymer (n-1 subunits) + Prenol-45n teichoic acid-glucose substituted ⇌ H+ + glycerol teichoic acid (n=45), linked, glucose substituted + Undecaprenylphosphate  (cytosol)

27. Poly(glycerol-phosphate) alpha-glucosyltransferase (rxn10193_c0), EC 2.4.1.52
   45 UDP-glucose + Prenol-45n teichoic acid ⇌ 45 UDP + Prenol-45n teichoic acid-glucose substituted  (cytosol)

28. UDP-N-acetyl-D-glucosamine:undecaprenyl-diphospho-N-acetylmuramoyl-L-alanyl-gamma-D-glutamyl-meso-2,6-diaminopimeloyl-D-alanyl-D-alanine 4-beta-N-acetylglucosaminlytransferase (rxn03408_c0), EC 2.4.1.227
   UDP-N-acetylglucosamine + Undecaprenyl-diphospho-N-acetylmuramoyl-L-alanyl-D-glutamyl-meso-2-6-diaminopimeloyl-D-alanyl-D-alanine ⇌ UDP + Undecaprenyl-diphospho-N-acetylmuramoyl--N-acetylglucosamine-L-ala-D-glu-meso-2-6-diaminopimeloyl-D-ala-D-ala  (cytosol)

29. Peptidoglycan subunit synthesis (rxn10199_c0)
   Undecaprenyl-diphospho-N-acetylmuramoyl--N-acetylglucosamine-L-ala-D-glu-meso-2-6-diaminopimeloyl-D-ala-D-ala + Peptidoglycan polymer (n-1 subunits) ⇌ Bactoprenyl diphosphate + Peptidoglycan polymer (n subunits)  (cytosol)

30. Undecaprenyl-diphosphate phosphohydrolase (rxn03901_c0), EC 3.6.1.27
   H2O + Bactoprenyl diphosphate → Phosphate + 2 H+ + Undecaprenylphosphate  (cytosol)

31. ATP:L-glutamate 1-phosphotransferase (rxn00181_c0), EC 2.7.2.13
   H+ + ATP + L-Glutamate ⇌ ADP + L-Glutamyl 1-phosphate  (cytosol)

32. glutamate racemase (rxn00193_c0), EC 5.1.1.3
   L-Glutamate ⇌ D-Glutamate  (cytosol)

33. L-Aspartate:2-oxoglutarate aminotransferase (rxn00260_c0), EC 2.6.1.1
   2-Oxoglutarate + L-Aspartate ⇌ L-Glutamate + Oxaloacetate  (cytosol)

34. L-Glutamate:L-cysteine gamma-ligase (ADP-forming) (rxn00646_c0), EC 6.3.2.2
   ATP + L-Glutamate + L-Cysteine → Phosphate + H+ + ADP + gamma-Glutamylcysteine  (cytosol)

35. gamma-L-Glutamyl-L-cysteine:glycine ligase (ADP-forming) (rxn00351_c0), EC 6.3.2.3
   ATP + Glycine + gamma-Glutamylcysteine → Phosphate + H+ + ADP + GSH  (cytosol)

36. beta-alanine:2-oxoglutarate aminotransferase (rxn00657_c0), EC 2.6.1.19
   2-Oxoglutarate + beta-Alanine ⇌ L-Glutamate + 3-Oxopropanoate  (cytosol)

37. GLUt2 (rxn05297_c0)
   L-Glutamate [extracellular space] + H+ [extracellular space] ⇌ H+ [cytosol] + L-Glutamate [cytosol]

38. L-Phenylalanine:2-oxoglutarate aminotransferase (rxn00493_c0), EC 2.6.1.1, 2.6.1.57, 2.6.1.27
   2-Oxoglutarate + L-Phenylalanine ⇌ L-Glutamate + Phenylpyruvate  (cytosol)

39. 3-oxopropanoate:NADP+ oxidoreductase (CoA-malonylating) (rxn00532_c0), EC 1.2.1.75
   CoA + NADP + 3-Oxopropanoate ⇌ H+ + NADPH + Malonyl-CoA  (cytosol)

40. b-ketoacyl synthetase (Iso-C17:0) (rxn05275_c0)
   17 H+ + 12 NADPH + 6 Malonyl-CoA + Isovaleryl-CoA → 5 H2O + 6 CO2 + 7 CoA + 12 NADP + fa11  (cytosol)

41. FACOAL170(ISO) (rxn05252_c0), EC 6.2.1.2, 6.2.1.3
   ATP + CoA + fa11 → PPi + AMP + fa11coa  (cytosol)

42. isoheptadecanoyl-glycerol-3-phosphate O-acyltransferase (rxn10205_c0), EC 2.3.1.15
   Glycerol-3-phosphate + fa11coa → CoA + 1-isoheptadecanoyl-sn-glycerol 3-phosphate  (cytosol)

43. isoheptadecanoyl-1-acylglycerol-3-phosphate O-acyltransferase (rxn10214_c0), EC 2.3.1.51
   fa11coa + 1-isoheptadecanoyl-sn-glycerol 3-phosphate → H+ + CoA + 1,2-diisoheptadecanoyl-sn-glycerol 3-phosphate  (cytosol)

44. isoheptadecanoyl-phosphatidate cytidylyltransferase (rxn10220_c0), EC 2.7.7.41
   CTP + 1,2-diisoheptadecanoyl-sn-glycerol 3-phosphate ⇌ PPi + H+ + CDP-1,2-diisoheptadecanoylglycerol  (cytosol)

45. isoheptadecanoyl-CDPdiacylglycerol-serine O-phosphatidyltransferase (rxn10226_c0), EC 2.7.8.8
   L-Serine + CDP-1,2-diisoheptadecanoylglycerol → 2 H+ + CMP + Diisoheptadecanoylphosphatidylserine  (cytosol)

46. isoheptadecanoyl-phosphatidylserine decarboxylase (rxn10232_c0), EC 4.1.1.65
   2 H+ + Diisoheptadecanoylphosphatidylserine ⇌ CO2 + Diisoheptadecanoylphosphatidylethanolamine  (cytosol)

47. isoheptadecanoyl-CDPdiacylglycerol:sn-glycerol-3-phosphate 3-phosphatidyltransferase (rxn10259_c0), EC 2.7.8.5
   Glycerol-3-phosphate + CDP-1,2-diisoheptadecanoylglycerol ⇌ CMP + Diisoheptadecanoylphosphatidylglycerophosphate  (cytosol)

48. isoheptadecanoyl-Phosphatidylglycerophosphate phosphohydrolase (rxn10265_c0), EC 3.1.3.27
   H2O + Diisoheptadecanoylphosphatidylglycerophosphate → Phosphate + H+ + Diisoheptadecanoylphosphatidylglycerol  (cytosol)

49. isoheptadecanoyl-cardiolipin synthase (rxn10337_c0)
   2 Diisoheptadecanoylphosphatidylglycerol ⇌ Glycerol + Isoheptadecanoylcardiolipin (B. subtilis)  (cytosol)

50. Glycerol:NAD+ oxidoreductase (rxn00763_c0), EC 1.1.1.1
   NAD + Glycerol ⇌ H+ + NADH + D-Glyceraldehyde  (cytosol)

51. Glyceraldehyde transport via diffusion (extracellular to periplasm) (rxn08635_c0)
   D-Glyceraldehyde [cytosol] ⇌ D-Glyceraldehyde [extracellular space]

52. D-Glyceraldehyde:NAD+ oxidoreductase (rxn01286_c0), EC 1.2.1.3, 1.1.1.70
   H2O + NAD + D-Glyceraldehyde → 2 H+ + NADH + Glycerate  (cytosol)

53. stearoyl-cardiolipin synthase (rxn10336_c0)
   2 Phosphatidylglycerol dioctadecanoyl ⇌ Glycerol + Stearoylcardiolipin (B. subtilis)  (cytosol)

54. anteisoheptadecanoyl-cardiolipin synthase (rxn10338_c0)
   2 Dianteisoheptadecanoylphosphatidylglycerol ⇌ Glycerol + Anteisoheptadecanoylcardiolipin (B. subtilis)  (cytosol)

55. isoheptadecanoyl-phosphatidic acid phosphatase (rxn10238_c0), EC 3.1.3.4
   H2O + 1,2-diisoheptadecanoyl-sn-glycerol 3-phosphate → Phosphate + H+ + 1,2-Diisoheptadecanoyl-sn-glycerol  (cytosol)

56. isoheptadecanoyl-UDP-glucosyltransferase (monoglucosyl) (rxn10283_c0)
   UDP-glucose + 1,2-Diisoheptadecanoyl-sn-glycerol ⇌ UDP + Monoglucosyl-1,2 diisoheptadecanoylglycerol  (cytosol)

57. isoheptadecanoyl-UDP-glucosyltransferase (diglucosyl) (rxn10274_c0)
   UDP-glucose + Monoglucosyl-1,2 diisoheptadecanoylglycerol ⇌ UDP + Diglucosyl-1,2 diisoheptadecanoylglycerol  (cytosol)

58. isoheptadecanoyl-lipoteichoic acid synthesis (n=24), linked, unsubstituted (rxn10292_c0), EC 2.7.8.12
   24 CDPglycerol + Diglucosyl-1,2 diisoheptadecanoylglycerol ⇌ 24 H+ + 24 CMP + Isoheptadecanoyllipoteichoic acid (n=24), linked, unsubstituted  (cytosol)

59. isoheptadecanoyl-lipoteichoic acid synthesis (n=24), linked, glucose substituted (rxn10301_c0), EC 2.4.1.52
   24 UDP-glucose + Isoheptadecanoyllipoteichoic acid (n=24), linked, unsubstituted ⇌ 24 UDP + Isoheptadecanoyllipoteichoic acid (n=24), linked, glucose substituted  (cytosol)

60. isoheptadecanoyl-lipoteichoic acid synthesis (n=24), linked, N-acetylglucosamine substituted (rxn10310_c0), EC 2.7.8.-
   Isoheptadecanoyllipoteichoic acid (n=24), linked, unsubstituted + 24 UDP-N-acetylglucosamine ⇌ 24 UDP + Isoheptadecanoyllipoteichoic acid (n=24), linked, N-acetyl-D-glucosamine  (cytosol)

61. isoheptadecanoyl-lipoteichoic acid synthesis (n=24), unlinked, D-alanine substituted (rxn10319_c0)
   24 ATP + 24 D-Alanine + Isoheptadecanoyllipoteichoic acid (n=24), linked, unsubstituted → 24 PPi + 48 H+ + 24 AMP + Isoheptadecanoyllipoteichoic acid (n=24), linked, D-alanine substituted  (cytosol)

62. b-ketoacyl synthetase (Anteiso-C17:0) (rxn05276_c0)
   17 H+ + 12 NADPH + 6 Malonyl-CoA + 2-Methylbutyryl-CoA → 5 H2O + 6 CO2 + 7 CoA + 12 NADP + fa12  (cytosol)

63. FACOAL170(anteiso) (rxn05251_c0), EC 6.2.1.2, 6.2.1.3
   ATP + CoA + fa12 → PPi + AMP + fa12coa  (cytosol)

64. anteisoheptadecanoyl-glycerol-3-phosphate O-acyltransferase (rxn10206_c0), EC 2.3.1.15
   Glycerol-3-phosphate + fa12coa → CoA + 1-anteisoheptadecanoyl-sn-glycerol 3-phosphate  (cytosol)

65. anteisoheptadecanoyl-1-acylglycerol-3-phosphate O-acyltransferase (rxn10215_c0), EC 2.3.1.51
   fa12coa + 1-anteisoheptadecanoyl-sn-glycerol 3-phosphate → H+ + CoA + 1,2-dianteisoheptadecanoyl-sn-glycerol 3-phosphate  (cytosol)

66. anteisoheptadecanoyl-phosphatidate cytidylyltransferase (rxn10221_c0), EC 2.7.7.41
   CTP + 1,2-dianteisoheptadecanoyl-sn-glycerol 3-phosphate ⇌ PPi + H+ + CDP-1,2-dianteisoheptadecanoylglycerol  (cytosol)

67. anteisoheptadecanoyl-CDPdiacylglycerol-serine O-phosphatidyltransferase (rxn10227_c0), EC 2.7.8.8
   L-Serine + CDP-1,2-dianteisoheptadecanoylglycerol → 2 H+ + CMP + Dianteisoheptadecanoylphosphatidylserine  (cytosol)

68. anteisoheptadecanoyl-phosphatidylserine decarboxylase (rxn10233_c0), EC 4.1.1.65
   2 H+ + Dianteisoheptadecanoylphosphatidylserine ⇌ CO2 + Dianteisoheptadecanoylphosphatidylethanolamine  (cytosol)

69. anteisoheptadecanoyl-CDPdiacylglycerol:sn-glycerol-3-phosphate 3-phosphatidyltransferase (rxn10260_c0), EC 2.7.8.5
   Glycerol-3-phosphate + CDP-1,2-dianteisoheptadecanoylglycerol ⇌ CMP + Dianteisoheptadecanoylphosphatidylglycerophosphate  (cytosol)

70. anteisoheptadecanoyl-Phosphatidylglycerophosphate phosphohydrolase (rxn10266_c0), EC 3.1.3.27
   H2O + Dianteisoheptadecanoylphosphatidylglycerophosphate → Phosphate + H+ + Dianteisoheptadecanoylphosphatidylglycerol  (cytosol)

71. anteisoheptadecanoyl-phosphatidic acid phosphatase (rxn10239_c0), EC 3.1.3.4
   H2O + 1,2-dianteisoheptadecanoyl-sn-glycerol 3-phosphate → Phosphate + H+ + 1,2-Dianteisoheptadecanoyl-sn-glycerol  (cytosol)

72. anteisoheptadecanoyl-UDP-glucosyltransferase (monoglucosyl) (rxn10284_c0)
   UDP-glucose + 1,2-Dianteisoheptadecanoyl-sn-glycerol ⇌ UDP + Monoglucosyl-1,2 dianteisoheptadecanoylglycerol  (cytosol)

73. anteisoheptadecanoyl-UDP-glucosyltransferase (diglucosyl) (rxn10275_c0)
   UDP-glucose + Monoglucosyl-1,2 dianteisoheptadecanoylglycerol ⇌ UDP + Diglucosyl-1,2 dianteisoheptadecanoylglycerol  (cytosol)

74. anteisoheptadecanoyl-lipoteichoic acid synthesis (n=24), linked, unsubstituted (rxn10293_c0), EC 2.7.8.12
   24 CDPglycerol + Diglucosyl-1,2 dianteisoheptadecanoylglycerol ⇌ 24 H+ + 24 CMP + Anteisoheptadecanoyllipoteichoic acid (n=24), linked, unsubstituted  (cytosol)

75. anteisoheptadecanoyl-lipoteichoic acid synthesis (n=24), linked, glucose substituted (rxn10302_c0), EC 2.4.1.52
   24 UDP-glucose + Anteisoheptadecanoyllipoteichoic acid (n=24), linked, unsubstituted ⇌ 24 UDP + Anteisoheptadecanoyllipoteichoic acid (n=24), linked, glucose substituted  (cytosol)

76. anteisoheptadecanoyl-lipoteichoic acid synthesis (n=24), linked, N-acetylglucosamine substituted (rxn10311_c0), EC 2.7.8.-
   Anteisoheptadecanoyllipoteichoic acid (n=24), linked, unsubstituted + 24 UDP-N-acetylglucosamine ⇌ 24 UDP + Anteisoheptadecanoyllipoteichoic acid (n=24), linked, N-acetyl-D-glucosamine  (cytosol)

77. anteisoheptadecanoyl-lipoteichoic acid synthesis (n=24), unlinked, D-alanine substituted (rxn10320_c0)
   24 ATP + 24 D-Alanine + Anteisoheptadecanoyllipoteichoic acid (n=24), linked, unsubstituted → 24 PPi + 48 H+ + 24 AMP + Anteisoheptadecanoyllipoteichoic acid (n=24), linked, D-alanine substituted  (cytosol)

78. ATP:oxaloacetate carboxy-lyase (transphosphorylating;phosphoenolpyruvate-forming) (rxn00247_c0), EC 4.1.1.49
   ATP + Oxaloacetate ⇌ CO2 + ADP + Phosphoenolpyruvate  (cytosol)

79. cellobiose transport via PEP:Pyr PTS (rxn05518_c0)
   Phosphoenolpyruvate [cytosol] + CELB [extracellular space] → Pyruvate [cytosol] + cellobiose 6-phoshate [cytosol]
   Genes: k141_63750_1533_2828

80. Acetyl-CoA:formate C-acetyltransferase (rxn00157_c0), EC 2.3.1.54
   Pyruvate + CoA → Acetyl-CoA + Formate  (cytosol)

81. acetyl-CoA:corrinoid protein O-acetyltransferase (rxn12080_c0), EC 2.3.1.169
   2 H+ + Acetyl-CoA + Corrinoid ⇌ CoA + CO + Methylcorrinoid  (cytosol)

82. CO transporter via diffusion (rxn10480_c0)
   H+ [extracellular space] + CO [cytosol] ⇌ H+ [cytosol] + CO [extracellular space]

83. carbon-monoxide,water:ferredoxin oxidoreductase (rxn07189_c0), EC 1.2.7.4
   H2O + 2 Oxidizedferredoxin + CO ⇌ 3 H+ + CO2 + 2 Reducedferredoxin  (cytosol)

84. methylene tetrahydrofolate reductase (bifurcating) (rxn90071_c0)
   2 NAD + 2 Reducedferredoxin + 5-Methyltetrahydrofolate ⇌ 2 NADH + 5-10-Methylenetetrahydrofolate + 2 Oxidizedferredoxin  (cytosol)

85. 5,10-Methylenetetrahydrofolate:dUMP C-methyltransferase (rxn01520_c0), EC 2.1.1.45
   5-10-Methylenetetrahydrofolate + dUMP → Dihydrofolate + dTMP  (cytosol)

86. ATP:dTMP phosphotransferase (rxn01513_c0), EC 2.7.4.13, 2.7.4.12
   H+ + ATP + dTMP ⇌ ADP + dTDP  (cytosol)

87. Formate oxidoreductase (rxn13775_c0), EC 1.2.2.1
   2 Formate + NAD + 2 Oxidizedferredoxin → H+ + 2 CO2 + NADH + 2 Reducedferredoxin  (cytosol)

88. 5-Methyltetrahydrofolate:Corrinoid Co-methyltransferase (rxn06149_c0), EC 2.1.1.258
   H+ + 5-Methyltetrahydrofolate + Corrinoid ⇌ Tetrahydrofolate + Methylcorrinoid  (cytosol)

89. 10-Formyltetrahydrofolate:5'-phosphoribosyl-5-amino-4-imidazolecarboxamide formyltransferase (rxn03137_c0), EC 2.1.2.3
   10-Formyltetrahydrofolate + AICAR ⇌ Tetrahydrofolate + FAICAR  (cytosol)

90. IMP 1,2-hydrolase (decyclizing) (rxn00832_c0), EC 2.1.2.3, 3.5.4.10
   H2O + IMP ⇌ FAICAR  (cytosol)

91. L-Aspartate-4-semialdehyde hydro-lyase (adding pyruvate and cyclizing) (rxn01644_c0), EC 4.3.3.7, 4.2.1.52
   Pyruvate + L-Aspartate4-semialdehyde → H2O + H+ + (2S,4S)-4-Hydroxy-2,3,4,5-tetrahydrodipicolinate  (cytosol)

92. 2,3,4,5-Tetrahydrodipicolinate:NAD+ oxidoreductase (rxn02928_c0), EC 1.17.1.8, 1.3.1.26
   H+ + NADH + (2S,4S)-4-Hydroxy-2,3,4,5-tetrahydrodipicolinate → H2O + NAD + tetrahydrodipicolinate  (cytosol)

93. diaminopimelate dehydrogenase (rxn10484_c0)
   2 H+ + NH3 + NADPH + tetrahydrodipicolinate ⇌ NADP + meso-2,6-Diaminopimelate  (cytosol)

94. taurine:pyruvate aminotransferase (rxn03924_c0), EC 2.6.1.77
   Pyruvate + Taurine ⇌ L-Alanine + Sulfoacetaldehyde  (cytosol)

95. Alanine-Sodium symporter (rxn05215_c0)
   Na+ [extracellular space] + L-Alanine [extracellular space] ⇌ L-Alanine [cytosol] + Na+ [cytosol]
   Genes: k141_115532_1581_199 or k141_65307_2573_1197

96. L-alanine transport in via proton symport (rxn05496_c0)
   H+ [extracellular space] + L-Alanine [extracellular space] ⇌ H+ [cytosol] + L-Alanine [cytosol]
   Genes: k141_115532_1581_199 or k141_65307_2573_1197

97. alanine racemase (rxn00283_c0), EC 5.1.1.10, 5.1.1.1
   L-Alanine ⇌ D-Alanine  (cytosol)

98. murein L,D-carboxypeptidase (murein4p4p) (periplasm) (rxn08927_c0), EC 3.4.17.13
   H2O + two linked disacharide tetrapeptide murein units (uncrosslinked, middle of chain) ⇌ D-Alanine + two linked disacharide tetrapeptide and tripeptide murein units (uncrosslinked, middle of chain)  (cytosol)

99. stearoyl-lipoteichoic acid synthesis (n=24), unlinked, D-alanine substituted (rxn10318_c0)
   24 ATP + 24 D-Alanine + Stearoyllipoteichoic acid (n=24), linked, unsubstituted → 24 PPi + 48 H+ + 24 AMP + Stearoyllipoteichoic acid (n=24), linked, D-alanine substituted  (cytosol)

100. D-Amino acid dehydrogenase (rxn08291_c0), EC 1.4.99.6
   H2O + H+ + D-Alanine + FAD → NH3 + Pyruvate + FADH2  (cytosol)

101. D-fructose transport via PEP:Pyr PTS (rxn05560_c0)
   Phosphoenolpyruvate [cytosol] + D-Fructose [extracellular space] → Pyruvate [cytosol] + D-fructose-1-phosphate [cytosol]
   Genes: k141_144617_5074_3587

102. Fructose transport via PEP:Pyr PTS (f6p generating) (periplasm) (rxn08535_c0)
   Phosphoenolpyruvate [cytosol] + D-Fructose [extracellular space] → Pyruvate [cytosol] + D-fructose-6-phosphate [cytosol]
   Genes: k141_144617_5074_3587

103. D-fructose-6-phosphate D-erythrose-4-phosphate-lyase (adding phosphate; acetyl-phosphate-forming) (rxn00548_c0), EC 4.1.2.22
   Phosphate + D-fructose-6-phosphate → H2O + Acetylphosphate + D-Erythrose4-phosphate  (cytosol)

104. beta-D-Glucose 6-phosphate ketol-isomerase (rxn02380_c0), EC 5.3.1.9
   beta-D-Glucose 6-phosphate ⇌ D-fructose-6-phosphate  (cytosol)

105. 2-phospho-D-glycerate hydro-lyase (phosphoenolpyruvate-forming) (rxn00459_c0), EC 4.2.1.11
   2-Phospho-D-glycerate ⇌ H2O + Phosphoenolpyruvate  (cytosol)

106. Phosphoenolpyruvate:UDP-N-acetyl-D-glucosamine 1-carboxyvinyl-transferase (rxn00461_c0), EC 2.5.1.7
   Phosphoenolpyruvate + UDP-N-acetylglucosamine → Phosphate + UDP-N-acetylglucosamine enolpyruvate  (cytosol)

107. D-glucose transport via PEP:Pyr PTS (rxn05226_c0)
   Phosphoenolpyruvate [cytosol] + D-Glucose [extracellular space] → Pyruvate [cytosol] + D-glucose-6-phosphate [cytosol]

108. alpha-D-Glucose 1-phosphate 1,6-phosphomutase (rxn00704_c0), EC 5.4.2.2, 2.7.5.1
   Glucose-1-phosphate ⇌ D-glucose-6-phosphate  (cytosol)

109. N-Acetyl-D-glucosamine transport via PEP:Pyr PTS (rxn05485_c0)
   Phosphoenolpyruvate [cytosol] + N-Acetyl-D-glucosamine [extracellular space] → Pyruvate [cytosol] + N-Acetyl-D-glucosamine 6-phosphate [cytosol]

110. D-glucosamine transport via PEP:Pyr PTS (rxn05569_c0)
   Phosphoenolpyruvate [cytosol] + GLUM [extracellular space] → Pyruvate [cytosol] + D-Glucosamine phosphate [cytosol]

111. L-aspartate:NAD+ oxidoreductase (deaminating) (rxn04952_c0), EC 1.4.1.21
   H2O + L-Aspartate + NAD ⇌ H+ + NH3 + Oxaloacetate + NADH  (cytosol)

112. ATP phosphohydrolase (polar-amino-acid-importing) (rxn05151_c0), EC 3.6.3.21
   H2O [cytosol] + ATP [cytosol] + L-Lysine [extracellular space] → Phosphate [cytosol] + H+ [cytosol] + ADP [cytosol] + L-Lysine [cytosol]
   Genes: k141_146642_2733_1972 or k141_178457_932_165

113. Lysine transporter (rxn08854_c0)
   L-Lysine [extracellular space] + H+ [extracellular space] ⇌ H+ [cytosol] + L-Lysine [cytosol]

114. ATP phosphohydrolase (polar-amino-acid-importing) (rxn05152_c0), EC 3.6.3.21
   H2O [cytosol] + ATP [cytosol] + L-Aspartate [extracellular space] → Phosphate [cytosol] + H+ [cytosol] + ADP [cytosol] + L-Aspartate [cytosol]
   Genes: k141_178457_932_165

115. ATP:L-aspartate 4-phosphotransferase (rxn00337_c0), EC 2.7.2.4
   ATP + L-Aspartate ⇌ ADP + 4-Phospho-L-aspartate  (cytosol)

116. L-Aspartate-4-semialdehyde:NADP+ oxidoreductase (phosphorylating) (rxn01643_c0), EC 1.2.1.11
   Phosphate + NADP + L-Aspartate4-semialdehyde ⇌ H+ + NADPH + 4-Phospho-L-aspartate  (cytosol)

117. L-aspartate 1-carboxy-lyase (beta-alanine-forming) (rxn00346_c0), EC 4.1.1.11
   H+ + L-Aspartate → CO2 + beta-Alanine  (cytosol)

118. IMP:L-aspartate ligase (GDP-forming) (rxn00838_c0), EC 6.3.4.4
   GTP + L-Aspartate + IMP → Phosphate + 2 H+ + GDP + Adenylosuccinate  (cytosol)

119. N6-(1,2-dicarboxyethyl)AMP AMP-lyase (fumarate-forming) (rxn00800_c0), EC 4.3.2.2
   Adenylosuccinate ⇌ AMP + Fumarate  (cytosol)

120. Transport of dicarboxylates, extracellular (rxn05561_c0), EC 2.A.56.-.-
   2 H+ [extracellular space] + Fumarate [extracellular space] ⇌ 2 H+ [cytosol] + Fumarate [cytosol]
   Genes: k141_12562_3994_2711

121. FUMt3 (rxn10901_c0)
   H+ [extracellular space] + Fumarate [cytosol] → H+ [cytosol] + Fumarate [extracellular space]
   Genes: k141_12562_3994_2711

122. transport of fumarate [extraorganism-cytosol](secondary symport) (rxn12423_c0)
   H+ [extracellular space] + Fumarate [periplasm] ⇌ H+ [cytosol] + Fumarate [cytosol]
   Genes: k141_12562_3994_2711

123. 1-(5'-Phosphoribosyl)-5-amino-4-(N-succinocarboxamide)-imidazole AMP-lyase (rxn03136_c0), EC 4.3.2.2
   SAICAR ⇌ H+ + Fumarate + AICAR  (cytosol)

124. protoporphyrinogen oxidase (anaerobic) (rxn09180_c0), EC 1.3.3.4
   3 Fumarate + ProtoporphyrinogenIX → 3 Succinate + Protoporphyrin  (cytosol)

125. Transport of succinate, extracellular (rxn05654_c0), EC 2.A.56.-.-
   2 H+ [extracellular space] + Succinate [extracellular space] ⇌ 2 H+ [cytosol] + Succinate [cytosol]
   Genes: k141_12562_3994_2711

126. succinate transport out via proton antiport (periplasm) (rxn09270_c0)
   Succinate [cytosol] + H+ [extracellular space] → H+ [cytosol] + Succinate [extracellular space]
   Genes: k141_12562_3994_2711

127. protoheme ferro-lyase (protoporphyrin-forming) (rxn00224_c0), EC 4.99.1.1
   Fe2+ + Protoporphyrin ⇌ 2 H+ + Heme  (cytosol)

128. heme-transporting ATPase (rxn09115_c0), EC 3.6.3.41
   H2O [cytosol] + ATP [cytosol] + Heme [cytosol] → Phosphate [cytosol] + H+ [cytosol] + ADP [cytosol] + Heme [extracellular space]
   Genes: k141_147066_393_1868

129. Heme transport via ABC system (rxn05148_c0)
   H2O [cytosol] + ATP [cytosol] + Heme [extracellular space] → Phosphate [cytosol] + H+ [cytosol] + ADP [cytosol] + Heme [cytosol]
   Genes: k141_147066_393_1868

130. Carbamoyl-phosphate:L-aspartate carbamoyltransferase (rxn01018_c0), EC 2.1.3.2
   Carbamoylphosphate + L-Aspartate ⇌ Phosphate + H+ + N-Carbamoyl-L-aspartate  (cytosol)

131. (S)-Dihydroorotate amidohydrolase (rxn01465_c0), EC 3.5.2.3
   H2O + S-Dihydroorotate ⇌ H+ + N-Carbamoyl-L-aspartate  (cytosol)

132. 1-(5-Phosphoribosyl)-5-amino-4-carboxyimidazole:L-aspartate ligase (ADP-forming) (rxn03147_c0), EC 6.3.2.6
   ATP + L-Aspartate + 5'-Phosphoribosyl-4-carboxy-5-aminoimidazole → Phosphate + H+ + ADP + SAICAR  (cytosol)

133. ATP phosphohydrolase (polar-amino-acid-importing) (rxn05154_c0), EC 3.6.3.21, 3.A.1.3.-
   H2O [cytosol] + ATP [cytosol] + L-Arginine [extracellular space] → Phosphate [cytosol] + H+ [cytosol] + ADP [cytosol] + L-Arginine [cytosol]
   Genes: k141_146642_2739_1972 or k141_178457_932_165

134. Arginine symporter (rxn05303_c0)
   L-Arginine [extracellular space] + H+ [extracellular space] ⇌ H+ [cytosol] + L-Arginine [cytosol]

135. ornithine transport via ABC system (rxn05156_c0), EC 3.6.3.21
   H2O [cytosol] + ATP [cytosol] + Ornithine [extracellular space] → Phosphate [cytosol] + H+ [cytosol] + ADP [cytosol] + Ornithine [cytosol]
   Genes: k141_146642_2742_1975 or k141_178457_932_165

136. choline transport via ABC system (rxn05159_c0)
   H2O [cytosol] + ATP [cytosol] + Choline [extracellular space] → Phosphate [cytosol] + H+ [cytosol] + ADP [cytosol] + Choline [cytosol]

137. choline dehydrogenase (rxn10770_c0), EC 1.1.1.1
   NAD + Choline → H+ + NADH + Betaine aldehyde  (cytosol)

138. p-Cumic alcohol:NADP+ oxidoreductase (rxn01868_c0), EC 1.2.1.8
   H2O + NADP + Betaine aldehyde ⇌ 2 H+ + NADPH + BET  (cytosol)

139. S-adenosyl-L-methionine:N,N-dimethylglycine N-methyltransferase (rxn05011_c0), EC 2.1.1.-, 2.1.1.157, 2.1.1.161
   H+ + S-Adenosyl-homocysteine + BET → S-Adenosyl-L-methionine + Dimethylglycine  (cytosol)

140. S-Adenosyl-L-methionine:glycine N-methyltransferase (rxn00270_c0), EC 2.1.1.20
   Glycine + S-Adenosyl-L-methionine ⇌ H+ + S-Adenosyl-homocysteine + Sarcosine  (cytosol)

141. S-Adenosyl-L-methionine:uroporphyrin-III C-methyltransferase (rxn02287_c0), EC 2.1.1.107
   2 S-Adenosyl-L-methionine + UroporphyrinogenIII ⇌ H+ + 2 S-Adenosyl-homocysteine + Precorrin 2  (cytosol)

142. sirohydrochlorin dehydrogenase (rxn13395_c0)
   NADP + Precorrin 2 ⇌ 2 H+ + NADPH + Sirohydrochlorin  (cytosol)

143. S-Adenosyl-L-methionine:uroporphyrin-III C-methyltransferase (rxn02056_c0), EC 4.99.1.4
   Fe2+ + Sirohydrochlorin → 2 H+ + Siroheme  (cytosol)

144. dimethylglycine dehydrogenase (rxn12739_c0), EC 1.5.99.2
   H2O + H+ + FAD + Dimethylglycine ⇌ Formaldehyde + Sarcosine + FADH2  (cytosol)

145. formaldehyde transport via diffusion (extracellular to periplasm) (rxn08461_c0)
   Formaldehyde [cytosol] ⇌ Formaldehyde [extracellular space]

146. coproporphyrinogen-III:S-adenosyl-L-methionine oxidoreductase(decarboxylating) (rxn04704_c0), EC 1.3.98.3, 1.3.99.22
   2 S-Adenosyl-L-methionine + CoproporphyrinogenIII → 2 CO2 + 2 L-Methionine + ProtoporphyrinogenIX + 2 5'-Deoxyadenosine  (cytosol)

147. L-methionine transport out via proton antiport (rxn05615_c0)
   L-Methionine [cytosol] + H+ [extracellular space] → H+ [cytosol] + L-Methionine [extracellular space]
   Genes: k141_73945_1505_285

148. nonpolar-amino-acid-transporting ATPase (rxn05219_c0), EC 3.6.3.22
   H2O [cytosol] + ATP [cytosol] + L-Methionine [extracellular space] → Phosphate [cytosol] + H+ [cytosol] + ADP [cytosol] + L-Methionine [cytosol]
   Genes: k141_139734_791_1495

149. L-methionine reversible transport via proton symport (rxn09672_c0)
   H+ [extracellular space] + L-Methionine [extracellular space] ⇌ H+ [cytosol] + L-Methionine [cytosol]
   Genes: k141_73945_1505_285

150. ATP:L-methionine S-adenosyltransferase (rxn00126_c0), EC 2.5.1.6
   H2O + ATP + L-Methionine → PPi + Phosphate + H+ + S-Adenosyl-L-methionine  (cytosol)

151. 5-deoxyadenosine phosphorylase (rxn39250_c0)
   Phosphate + 5'-Deoxyadenosine → Adenine + 5-Deoxyribose-1-phosphate  (cytosol)

152. AMP:diphosphate phospho-D-ribosyltransferase (rxn00139_c0), EC 2.4.2.8
   PRPP + Adenine → PPi + H+ + AMP  (cytosol)

153. S-methyl-5-thioribose-1-phosphate isomerase (rxn39251_c0)
   5-Deoxyribose-1-phosphate ⇌ 5-deoxy-D-ribulose-1-phosphate-c0  (cytosol)

154. 5-deoxyribulose-1-phosphate aldolase (rxn39252_c0), EC 4.1.2.62
   5-deoxy-D-ribulose-1-phosphate-c0 ⇌ Acetaldehyde + Glycerone-phosphate  (cytosol)

155. acetaldehyde transport via diffusion (extracellular to periplasm) (rxn08032_c0)
   Acetaldehyde [cytosol] ⇌ Acetaldehyde [extracellular space]

156. Acetaldehyde:NAD+ oxidoreductase (rxn00506_c0), EC 1.2.1.3, 1.1.1.70
   H2O + NAD + Acetaldehyde → 2 H+ + Acetate + NADH  (cytosol)

157. acetate reversible transport via proton symport (rxn05488_c0), EC 2.A.1.13.-
   H+ [extracellular space] + Acetate [extracellular space] ⇌ H+ [cytosol] + Acetate [cytosol]
   Genes: k141_75609_184_1647

158. Na+/Acetate symport (periplasm) (rxn08062_c0)
   Na+ [extracellular space] + Acetate [extracellular space] ⇌ Acetate [cytosol] + Na+ [cytosol]
   Genes: k141_75609_184_1647

159. Ethanol:NAD+ oxidoreductase (rxn00543_c0), EC 1.1.1.1
   NAD + Ethanol ⇌ H+ + NADH + Acetaldehyde  (cytosol)

160. nonpolar-amino-acid-transporting ATPase (rxn05161_c0), EC 3.6.3.22
   H2O [cytosol] + ATP [cytosol] + L-Leucine [extracellular space] → Phosphate [cytosol] + H+ [cytosol] + ADP [cytosol] + L-Leucine [cytosol]
   Genes: k141_139734_791_1495 or k141_139734_25_774

161. D-galactose transport via ABC system (rxn05162_c0)
   H2O [cytosol] + ATP [cytosol] + Galactose [extracellular space] → Phosphate [cytosol] + H+ [cytosol] + ADP [cytosol] + Galactose [cytosol]
   Genes: k141_144617_5074_3587 or k141_181894_850_1932

162. putrescine transport via ABC system (rxn05163_c0), EC 3.6.3.31
   H2O [cytosol] + ATP [cytosol] + Putrescine [extracellular space] → Phosphate [cytosol] + H+ [cytosol] + ADP [cytosol] + Putrescine [cytosol]
   Genes: k141_118815_7_948

163. carboxyspermidine:NADP+ oxidoreductase (rxn15947_c0), EC 1.5.1.-, 1.5.1.43
   H+ + NADPH + Putrescine + L-Aspartate4-semialdehyde ⇌ H2O + NADP + (2S)-2-amino-5-[(3-aminopropyl)amino]pentanoate  (cytosol)

164. carboxyspermidine carboxy-lyase (spermidine-forming) (rxn15949_c0), EC 4.1.1.-, 4.1.1.96
   H+ + (2S)-2-amino-5-[(3-aminopropyl)amino]pentanoate → CO2 + Spermidine  (cytosol)

165. ATP phosphohydrolase (polar-amino-acid-importing) (rxn05164_c0), EC 3.6.3.21
   H2O [cytosol] + ATP [cytosol] + L-Histidine [extracellular space] → Phosphate [cytosol] + H+ [cytosol] + ADP [cytosol] + L-Histidine [cytosol]
   Genes: k141_146642_2739_1972 or k141_178457_932_165

166. HISt2 (rxn05299_c0)
   L-Histidine [extracellular space] + H+ [extracellular space] ⇌ H+ [cytosol] + L-Histidine [cytosol]

167. nonpolar-amino-acid-transporting ATPase (rxn05165_c0), EC 3.6.3.22
   H2O [cytosol] + ATP [cytosol] + L-Proline [extracellular space] → Phosphate [cytosol] + H+ [cytosol] + ADP [cytosol] + L-Proline [cytosol]
   Genes: k141_178457_935_168

168. L-proline transport in via proton symport (rxn05638_c0)
   L-Proline [extracellular space] + H+ [extracellular space] ⇌ H+ [cytosol] + L-Proline [cytosol]

169. D-xylose transport via ABC system (rxn05167_c0)
   H2O [cytosol] + ATP [cytosol] + Xylose [extracellular space] → Phosphate [cytosol] + H+ [cytosol] + ADP [cytosol] + Xylose [cytosol]
   Genes: k141_144617_5074_3587 or k141_181894_850_1932

170. nonpolar-amino-acid-transporting ATPase (rxn05168_c0), EC 3.6.3.22
   H2O [cytosol] + ATP [cytosol] + L-Valine [extracellular space] → Phosphate [cytosol] + H+ [cytosol] + ADP [cytosol] + L-Valine [cytosol]
   Genes: k141_139734_791_1495 or k141_139734_25_774 or k141_178457_935_168

171. ATP phosphohydrolase (polar-amino-acid-importing) (rxn05169_c0), EC 3.6.3.21
   H2O [cytosol] + ATP [cytosol] + L-Threonine [extracellular space] → Phosphate [cytosol] + H+ [cytosol] + ADP [cytosol] + L-Threonine [cytosol]
   Genes: k141_139734_791_1495 or k141_139734_25_774 or k141_146642_2739_1972 or k141_178457_935_168

172. L-Threonine:NAD+ oxidoreductase (rxn01068_c0), EC 1.1.1.103
   NAD + L-Threonine → H+ + NADH + L-2-Amino-acetoacetate  (cytosol)

173. L-threonine  via sodium symport (periplasm) (rxn09306_c0)
   L-Threonine [extracellular space] + Na+ [extracellular space] ⇌ L-Threonine [cytosol] + Na+ [cytosol]

174. L-arabinose transport via ABC system (rxn05173_c0)
   H2O [cytosol] + ATP [cytosol] + L-Arabinose [extracellular space] → Phosphate [cytosol] + H+ [cytosol] + ADP [cytosol] + L-Arabinose [cytosol]
   Genes: k141_144617_5074_3587 or k141_181894_850_1932

175. spermidine transport via ABC system (rxn05175_c0), EC 3.6.3.31
   H2O [cytosol] + ATP [cytosol] + Spermidine [extracellular space] → Phosphate [cytosol] + H+ [cytosol] + ADP [cytosol] + Spermidine [cytosol]
   Genes: k141_118815_16_957

176. nonpolar-amino-acid-transporting ATPase (rxn05179_c0), EC 3.6.3.22
   H2O [cytosol] + ATP [cytosol] + L-Isoleucine [extracellular space] → Phosphate [cytosol] + H+ [cytosol] + ADP [cytosol] + L-Isoleucine [cytosol]
   Genes: k141_139734_791_1495 or k141_139734_25_774

177. Transport of cytidine, extracellular (rxn05198_c0)
   H+ [extracellular space] + Cytidine [extracellular space] ⇌ H+ [cytosol] + Cytidine [cytosol]
   Genes: k141_120816_1802_3091

178. cytidine transport in via sodium symport (rxn10857_c0)
   Cytidine [extracellular space] + Na+ [extracellular space] ⇌ Cytidine [cytosol] + Na+ [cytosol]
   Genes: k141_120816_1802_3091